A KEGG organism pathway
Organism: Klebsiella pneumoniae subsp. pneumoniae KPNIH27 (Prokaryotes > Bacteria > Enterobacteria > Klebsiella)
The steps and any description are KEGG's general ones. This genome's genes are matched to them by orthology.
Only part of this genome's gene assignments is listed here.

[Interactions and regulation (reference wiring, genes placed by orthology)]
  Key: -> activation, -| inhibition, => induced expression, =| repressed expression, --- binding, -+- dissociation, ..> indirect effect, -/- lost interaction, ... state change.
  KPNIH27_08675 [ompF] -> beta-Lactam antibiotics
  beta-Lactam antibiotics -| mrcA; KPNIH27_16205 [ftsI]; the complex of KPNIH27_05800 [acrB] group (KPNIH27_05800 [acrB], KPNIH27_06430 [acrB], KPNIH27_24900 [acrB], KPNIH27_14575 [adeB]) + KPNIH27_05805 [acrA]/KPNIH27_06425 [acrA]/KPNIH27_24895 [acrA] + KPNIH27_21845 [tolC]/KPNIH27_11635 [oprM]/KPNIH27_24905 [oprM]
  beta-Lactam antibiotics -> ampG; oppB group (oppB, oppD, KPNIH27_08880 [oppA], KPNIH27_10770 [oppA], KPNIH27_15250 [oppA], KPNIH27_15240 [oppC], KPNIH27_15230 [oppF]) (indirect effect)
  oppB group -> KPNIH27_09370 [nagZ] (indirect effect)
  ampG -> KPNIH27_09370 [nagZ] (indirect effect)
  KPNIH27_17690 [ompC] -> beta-Lactam antibiotics
  ampC -| beta-Lactam antibiotics
  KPNIH27_26500 [blaKPC] -| beta-Lactam antibiotics
  KPNIH27_14585 [adeR] -> KPNIH27_14575 [adeB] (indirect effect)

[Genes]
  KPNIH27_09370: beta-hexosaminidase [K01207; EC 3.2.1.52]
  KPNIH27_05805: multidrug transporter [K03585]
  KPNIH27_06425: RND transporter MFP subunit [K03585]
  KPNIH27_24895: acriflavine resistance protein E [K03585]
  KPNIH27_16205: peptidoglycan synthase [K03587; EC 3.4.16.4]
  mrcA (KPNIH27_23435): penicillin-binding protein 1A [K05366; EC 2.4.99.28, 3.4.16.4]
  ampG (KPNIH27_05550): muropeptide transporter [K08218]
  KPNIH27_17690: membrane protein [K09475]
  KPNIH27_08675: membrane protein [K09476]
  KPNIH27_15230: peptide ABC transporter ATP-binding protein [K10823]
  KPNIH27_21845: membrane protein [K12340]
  KPNIH27_08880: peptide ABC transporter substrate-binding protein [K15580]
  KPNIH27_10770: peptide ABC transporter substrate-binding protein [K15580]
  KPNIH27_15250: peptide ABC transporter substrate-binding protein [K15580]
  oppB (KPNIH27_15245): oligopeptide transporter permease [K15581]
  KPNIH27_15240: peptide ABC transporter permease [K15582]
  oppD (KPNIH27_15235): oligopeptide transporter ATP-binding component [K15583]
  KPNIH27_05800: multidrug transporter [K18138]
  KPNIH27_06430: multidrug RND transporter [K18138]
  KPNIH27_24900: multidrug transporter [K18138]
  KPNIH27_11635: transporter [K18139]
  KPNIH27_24905: multidrug transporter [K18139]
  KPNIH27_14585: chemotaxis protein CheY [K18144]
  KPNIH27_14575: acriflavine resistance protein B [K18146]
  KPNIH27_26500: beta-lactamase [K18768; EC 3.5.2.6]
  ampC (KPNIH27_25670): beta-lactamase class C FOX [K19101; EC 3.5.2.6]

This pathway is beta-Lactam resistance - Klebsiella pneumoniae subsp. pneumoniae KPNIH27.
KEGG pathway kpz01501
Class: Human Diseases > Drug resistance: antimicrobial

The beta-lactam antibiotics are the most widely used group of antibiotics, which exert their effect by interfering with the structural crosslinking of peptidoglycans in bacterial cell walls. Over the past decades, a rapid increase in the number of beta-lactam-resistant clinical isolates is observed. Bacterial resistance to beta-lactam antibiotics can be achieved by any of the following strategies: producing inactivating enzymes called beta-lactamases, altering the beta-lactam targets of penicillin-binding proteins (PBPs), reducing transport of beta-lactams into the periplasmic space via changes in porins, and using the mechanisms for exclusion of beta-lactams by way of efflux pumps. Resistance may result from intrinsic properties of organisms, through gene mutations, and through plasmid- and transposon-specified genes.

[Modules complete in this genome]
  Carbapenem resistance (M00851)
